Glutathione metabolism in Borrelia afzelii (strain PKo)
Subsystem of Path2Models BMID000000141021, a genome-scale metabolic model of Borrelia afzelii (strain PKo). It holds 4 reactions and 3 genes.
The model assigns no subsystems; reactions are grouped by the KEGG pathway of their KEGG reaction, so a group may be only a fragment of its pathway. Arrows are two-way because the pipeline did not curate directions.

- CO(2) + D-ribulose 5-phosphate(2-) + NADPH ⇌ 6-phosphonatooxy-D-gluconate + NADP(+) in the intracellular. 6-phospho-D-gluconate:NADP+ 2-oxidoreductase (decarboxylating) (EC 1.1.1.-, 1.1.1.44), encoded by BAPKO_0590.
- H(+) + 6-O-phosphono-D-glucono-1,5-lactone + NADPH ⇌ NADP(+) + beta-D-glucose 6-phosphate(2-) in the intracellular. D-glucose-6-phosphate:NADP+ 1-oxidoreductase (EC 1.1.1.49), encoded by BAPKO_0679.
- H2O + L-cysteinylglycine ⇌ glycine + L-cysteine zwitterion in the intracellular. L-cysteinylglycine dipeptidase (EC 3.4.11.1, 3.4.11.2, 3.4.11.23, 3.4.13.-, 3.4.13.18, 3.4.13.3), encoded by BAPKO_0641.
- H2O + R-S-Cysteinylglycine ⇌ S-alkyl-L-cysteine + glycine in the intracellular. R04951 (EC 3.4.11.1, 3.4.11.2, 3.4.11.23, 3.4.13.-), encoded by BAPKO_0641.